Valine, leucine, and isoleucine metabolism in Bacillus cereus HuA2 4
Subsystem of AGORA2 Bacillus cereus HuA2 4, a genome-scale metabolic model of Bacillus cereus HuA2 4, version 2.01. It holds 46 reactions and 56 genes.

- 2-methylbutanoyl-CoA(4-) + dihydrolipoamide <=> S-(2-Methylbutanoyl)-dihydrolipoamide + Coenzyme A in the cytosol. (S)-2-methylbutanoyl-CoA:enzyme N6-(dihydrolipoyl)lysine S-(2-methylbutanoyl)transferase (EC 2.3.1.168), encoded by IG7_RS19520.
- dihydrolipoamide + Isovaleryl-CoA <=> S-(2-Methylbutanoyl)-dihydrolipoamide + Coenzyme A in the cytosol. 3-methylbutanoyl-CoA:enzyme N6-(dihydrolipoyl)lysine (EC 2.3.1.168), encoded by IG7_RS19520.
- 2-Methyl-1-hydroxybutyl-TPP + lipoamide <=> S-(2-Methylbutanoyl)-dihydrolipoamide + Thiamine diphosphate in the cytosol. LPAMMBT2 (EC 1.2.4.4), encoded by IG7_RS19530 and IG7_RS19525.
- 3-methyl-2-oxobutanoate + proton + Thiamine diphosphate => 2-Methyl-1-hydroxypropyl-TPP + Carbon dioxide in the cytosol. Branched-chain alpha-keto acid dehydrogenase, E1 component, beta subunit (EC 1.2.4.4), encoded by IG7_RS19530 and IG7_RS19525.
- 2-Methyl-1-hydroxypropyl-TPP + lipoamide <=> S-(2-Methylpropanoyl)-dihydrolipoamide + Thiamine diphosphate in the cytosol. LPAMMPT (EC 1.2.4.4), encoded by IG7_RS19525 and IG7_RS19530.
- dihydrolipoamide + isobutyryl-CoA(4-) <=> S-(2-Methylpropanoyl)-dihydrolipoamide + Coenzyme A in the cytosol. 2-methylpropanoyl-coa[c]:enzyme N6-(dihydrolipoyl)lysine (EC 2.3.1.168), encoded by IG7_RS19520.
- 3-methyl-2-oxopentanoate + proton + Thiamine diphosphate => 2-Methyl-1-hydroxybutyl-TPP + Carbon dioxide in the cytosol. 3 methyl 2 oxopentanoate decarboxylase (EC 1.2.4.4), encoded by IG7_RS19525 and IG7_RS19530.
- 4-methyl-2-oxopentanoate + proton + Thiamine diphosphate => 3-Methyl-1-hydroxybutyl-TPP + Carbon dioxide in the cytosol. 4-methyl-2-oxopentanoate decarboxylase (EC 1.2.4.4), encoded by IG7_RS19530 and IG7_RS19525.
- 3-Methyl-1-hydroxybutyl-TPP + lipoamide <=> S-(3-Methylbutanoyl)-dihydrolipoamide + Thiamine diphosphate in the cytosol. LPAMMBT (EC 1.2.4.4), encoded by IG7_RS19530 and IG7_RS19525.
- 2-Oxobutanoate + Hydroxy ethyl Thiamin diphosphate <=> (S)-2-Aceto-2-hydroxybutanoate + Thiamine diphosphate in the cytosol. (S)-2-Aceto-2-hydroxybutanoate pyruvate-lyase (carboxylating) (EC 2.2.1.6), encoded by 1053203.3.1268_6.peg or 1053203.3.1269_7.peg.
- (S)-2-Aceto-2-hydroxybutanoate <=> (R)-3-Hydroxy-3-methyl-2-oxopentanoate in the cytosol. (S)-2-Aceto-2-hydroxybutanoate isomerase (EC 1.1.1.86, 5.4.99.3), encoded by (WP_002140968.1 or IG7_RS06275) or (WP_002140968.1 or IG7_RS06275).
- (R)-2,3-Dihydroxy-3-methylpentanoate + Nicotinamide adenine dinucleotide phosphate <=> (R)-3-Hydroxy-3-methyl-2-oxopentanoate + proton + Nicotinamide adenine dinucleotide phosphate - reduced in the cytosol. (R)-2,3-Dihydroxy-3-methylpentanoate:NADP+ oxidoreductase (EC 1.1.1.86), encoded by (WP_002140968.1 or IG7_RS06275) or (IG7_RS06275 or WP_002140968.1).
- (S)-2-Aceto-2-hydroxybutanoate + proton + Nicotinamide adenine dinucleotide phosphate - reduced <=> (R)-2,3-Dihydroxy-3-methylpentanoate + Nicotinamide adenine dinucleotide phosphate in the cytosol. ketol-acid reductoisomerase (2-Acetolactate) (EC 1.1.1.86), encoded by 1053203.3.1270.peg.
- (R)-2,3-Dihydroxy-3-methylpentanoate => 3-methyl-2-oxopentanoate + Water in the cytosol. Dihydroxy-acid dehydratase (2,3-dihydroxy-3-methylpentanoate) (EC 4.2.1.9), encoded by 1053203.3.1693.peg.
- 2-Oxoglutarate + L-isoleucine <=> 3-methyl-2-oxopentanoate + L-glutamate in the cytosol. Isoleucine Transaminase (EC 2.6.1.42), encoded by 1053203.3.1267_18.peg.
- 2-Oxoglutarate + L-leucine <=> 4-methyl-2-oxopentanoate + L-glutamate in the cytosol. Leucine Transaminase (EC 2.6.1.42, 2.6.1.6, 2.6.1.67), encoded by 1053203.3.1267_18.peg.
- 2-Oxoglutarate + L-valine <=> 3-methyl-2-oxobutanoate + L-glutamate in the cytosol. Valine Transaminase (EC 2.6.1.42, 2.6.1.6), encoded by 1053203.3.1267_18.peg.
- 3-Carboxy-3-hydroxy-4-methylpentanoate + Coenzyme A + proton <=> 3-methyl-2-oxobutanoate + Acetyl-CoA + Water in the cytosol. 3-methyl-2-oxobutanoate synthase (EC 2.3.3.13, 4.1.3.12), encoded by 1053203.3.1271.peg or 1053203.3.5424.peg.
- Water + Nicotinamide adenine dinucleotide + L-valine <=> 3-methyl-2-oxobutanoate + proton + Nicotinamide adenine dinucleotide - reduced + Ammonium in the cytosol. Valine dehydrogenase (NAD+) (EC 1.4.1.23), encoded by 1053203.3.4022.peg.
- proton + Pyruvate + Thiamine diphosphate => Carbon dioxide + Hydroxy ethyl Thiamin diphosphate in the cytosol. pyruvatethiamin diphosphate acetaldehydetransferase (EC 2.2.1.6), encoded by IG7_RS12195 or ((WP_000822948.1 or IG7_RS06270) and IG7_RS06265) or IG7_RS03660 or (IG7_RS18535 and IG7_RS18530) or (WP_002125517.1 or WP_002140967.1) or IG7_RS12195.
- (S)-2-Acetolactate + Thiamine diphosphate <=> Hydroxy ethyl Thiamin diphosphate + Pyruvate in the cytosol. 2-Acetolactate pyruvate-lyase (carboxylating) (EC 2.2.1.6), encoded by 1053203.3.1268_6.peg or 1053203.3.1269_7.peg.
- proton + 2 Pyruvate => (S)-2-Acetolactate + Carbon dioxide in the cytosol. acetolactate synthase (EC 2.2.1.6), encoded by WP_002125517.1 or WP_002140967.1.
- (S)-2-Acetolactate <=> 2-Oxo-3-hydroxyisovalerate in the cytosol. (S)-2-Acetolactate isomerase (EC 5.4.99.3, 1.1.1.86), encoded by 1053203.3.1270.peg.
- (R)-2,3-Dihydroxy-3-methylbutanoate + Nicotinamide adenine dinucleotide phosphate <=> 2-Oxo-3-hydroxyisovalerate + proton + Nicotinamide adenine dinucleotide phosphate - reduced in the cytosol. ketol-acid reductoisomerase (2,3-dihydroxy-3-methylbutanoate) (EC 1.1.1.86), encoded by 1053203.3.1270.peg.
- (R)-2,3-Dihydroxy-3-methylbutanoate + Nicotinamide adenine dinucleotide phosphate <=> (S)-2-Acetolactate + proton + Nicotinamide adenine dinucleotide phosphate - reduced in the cytosol. ketol-acid reductoisomerase (2,3-dihydroxy-3-methylbutanoate) (EC 1.1.1.86), encoded by 1053203.3.1270.peg.
- S-Acetyldihydrolipoamide + Thiamine diphosphate => Hydroxy ethyl Thiamin diphosphate + lipoamide in the cytosol. Lipoamide synthase (EC 1.2.4.1), encoded by IG7_RS18530 and IG7_RS18535.
- (S)-3-Hydroxyisobutyryl-CoA + Water => 3-hydroxy-2-methylpropanoate + Coenzyme A + proton in the cytosol. 3-hydroxyisobutyryl-CoA hydrolase (EC 3.1.2.4), encoded by (WP_002141678.1 or IG7_RS10795) or (IG7_RS10795 or WP_002141678.1).
- 3-hydroxy-2-methylpropanoate + Nicotinamide adenine dinucleotide => 2-methyl-3-oxopropanoate + proton + Nicotinamide adenine dinucleotide - reduced in the cytosol. 3 hydroxyisobutyrate dehydrogenase (EC 1.1.1.31), encoded by (WP_002031851.1 or IG7_RS10780) or (WP_002143651.1 or IG7_RS23715) or (IG7_RS10780 or WP_002031851.1).
- 2-methyl-3-oxopropanoate + Coenzyme A + Nicotinamide adenine dinucleotide => Carbon dioxide + Nicotinamide adenine dinucleotide - reduced + Propanoyl-CoA in the cytosol. methylmalonate-semialdehyde dehydrogenase (EC 1.2.1.27), encoded by IG7_RS15785 or IG7_RS10785.
- 2 2-methylbutanoyl-CoA(4-) + O2 => 2 2-methylcrotonoyl-CoA(4-) + 2 Water in the cytosol. (S)-2-methylbutanoyl-CoA:oxygen 2,3-oxidoreductase (EC 1.3.8.1), encoded by IG7_RS25275 or IG7_RS23705 or IG7_RS14455 or IG7_RS10775 or IG7_RS25280.
- Flavin adenine dinucleotide oxidized + Isovaleryl-CoA <=> 3-methylbut-2-enoyl-CoA(4-) + Flavin adenine dinucleotide reduced in the cytosol. 3-Methylbutanoyl-CoA:(acceptor) 2,3-oxidoreductase (EC 1.3.8.4), encoded by IG7_RS11745.
- 3-methylbut-2-enoyl-CoA(4-) + ATP + Bicarbonate <=> trans-3-methylglutaconyl-CoA(5-) + ADP + proton + hydrogenphosphate in the cytosol. Methylcrotonyl-CoA carboxylase (EC 6.4.1.4), encoded by IG7_RS11770 and IG7_RS11750.
- Hydroxymethylglutaryl-CoA <=> trans-3-methylglutaconyl-CoA(5-) + Water in the cytosol. (S)-3-Hydroxy-3-methylglutaryl-CoA hydro-lyase (EC 4.2.1.18), encoded by IG7_RS11765 or IG7_RS11765.
- 2 isobutyryl-CoA(4-) + O2 => 2 2-Methylprop-2-enoyl-CoA + 2 Water in the cytosol. acyl-CoA dehydrogenase (Isobutiryl-CoA) (EC 1.3.8.1), encoded by IG7_RS14455 or IG7_RS25280 or IG7_RS10775 or IG7_RS23705 or IG7_RS25275.
- L-leucine <=> (3R)-beta-Leucine in the cytosol. (2S)-alpha-Leucine 2,3-aminomutase, encoded by WP_002141681.1 or IG7_RS22960 or WP_002143571.1.
- (R)-2,3-Dihydroxy-3-methylbutanoate => 3-methyl-2-oxobutanoate + Water in the cytosol. dihydroxy-acid dehydratase (2,3-dihydroxy-3-methylbutanoate) (EC 4.2.1.9), encoded by 1053203.3.1693.peg.
- D-erythro-3-Methylmalate + Nicotinamide adenine dinucleotide => 2-Oxobutanoate + Carbon dioxide + Nicotinamide adenine dinucleotide - reduced in the cytosol. (2R,3S)-3-methylmalate:NAD+ oxidoreductase, encoded by 1053203.3.1272.peg.
- 3-Carboxy-2-hydroxy-4-methylpentanoate + Nicotinamide adenine dinucleotide <=> 3-Carboxy-4-methyl-2-oxopentanoate + proton + Nicotinamide adenine dinucleotide - reduced in the cytosol. 3-isopropylmalate dehydrogenase (EC 1.1.1.85), encoded by 1053203.3.1272.peg.
- 3-Carboxy-4-methyl-2-oxopentanoate + proton => 4-methyl-2-oxopentanoate + Carbon dioxide in the cytosol. 2-Oxo-4-methyl-3-carboxypentanoate decarboxylation (EC 1.1.1.85), no gene assigned.
- 3-Carboxy-2-hydroxy-4-methylpentanoate <=> 2-Isopropylmaleate + Water in the cytosol. 3-isopropylmalate dehydratase (EC 4.2.1.33), encoded by 1053203.3.1273_15.peg or 1053203.3.1274_16.peg.
- 2-Isopropylmaleate + Water <=> 3-Carboxy-3-hydroxy-4-methylpentanoate in the cytosol. 2-isopropylmalate hydratase (EC 4.2.1.33), encoded by 1053203.3.1273_15.peg or 1053203.3.1274_16.peg.
- Water + L-leucine + Nicotinamide adenine dinucleotide => 4-methyl-2-oxopentanoate + proton + Nicotinamide adenine dinucleotide - reduced + Ammonium in the cytosol. L-leucine:NAD+ oxidoreductase(deaminating) irreversible, encoded by 1053203.3.4022.peg.
- Water + L-isoleucine + Nicotinamide adenine dinucleotide => 3-methyl-2-oxopentanoate + proton + Nicotinamide adenine dinucleotide - reduced + Ammonium in the cytosol. ile-L[c]:nad[c]+ oxidoreductase(deaminating) irreversible, encoded by 1053203.3.4022.peg.
- 2-methylacetoacetyl-CoA(4-) + Coenzyme A => Acetyl-CoA + Propanoyl-CoA in the cytosol. 2-Methylacetyl-CoA thiolase (EC 2.3.1.16), encoded by IG7_RS25290 or (IG7_RS16515 or IG7_RS18800 or IG7_RS23710).
- L-erythro-3-Methylmalyl-CoA <=> Water + proton + Mesaconyl-CoA in the cytosol. (2R,3S)-2-methylmalyl-CoA hydro-lyase (2-methylfumaryl-CoA-forming), encoded by WP_002143344.1 or WP_002140550.1 or WP_002088868.1 or WP_002142267.1 or WP_002033079.1 or IG7_RS21205 or WP_002015250.1.
- Coenzyme A + 3-oxopropanoate + Nicotinamide adenine dinucleotide => Acetyl-CoA + Carbon dioxide + Nicotinamide adenine dinucleotide - reduced in the cytosol. methylmalonate-semialdehyde dehydrogenase (malonic semialdehyde) (EC 1.2.1.27), encoded by IG7_RS15785 or IG7_RS10785.